One subsystem of Path2Models BMID000000142181, a genome-scale metabolic model of Ilumatobacter coccineum YM16-304: 1 reaction and 1 gene.
The model assigns no subsystems; reactions are grouped by the KEGG pathway of their KEGG reaction, so a group may be only a fragment of its pathway. Arrows are two-way because the pipeline did not curate directions.

- H(+) + NADH(2-) + ethylbenzene + dioxygen <-> cis-1,2-dihydro-3-ethylcatechol + NAD(+) in the intracellular. R05440 (EC 1.14.12.-), encoded by YM304_13590. KEGG R05440.

Subsystem: Ethylbenzene degradation